# Metabolic pathways - Arthrobacter sp. FB24 (part 4 of 8)
KEGG pathway art01100
Organism: Arthrobacter sp. FB24 (Prokaryotes > Bacteria > Actinomycetota > Arthrobacter)
Derived from the reference map by orthology, which does not show that the pathway is active here.

## Thiamine biosynthesis, prokaryotes, AIR (+ DXP/glycine) => TMP/TPP (module M00895, partly present)
6) New starting compound: Aminoimidazole ribotide <=> 4-Amino-2-methyl-5-(phosphooxymethyl)pyrimidine. Aminoimidazole ribotide + S-Adenosyl-L-methionine <=> 4-Amino-2-methyl-5-(phosphooxymethyl)pyrimidine + 5'-Deoxyadenosine + L-Methionine + Formate + CO (R03472, EC 4.1.99.17). Catalysed by phosphomethylpyrimidine synthase: Arth_2487.
7) 4-Amino-2-methyl-5-(phosphooxymethyl)pyrimidine <=> 4-Amino-5-hydroxymethyl-2-methylpyrimidine diphosphate. ATP + 4-Amino-2-methyl-5-(phosphooxymethyl)pyrimidine <=> ADP + 4-Amino-5-hydroxymethyl-2-methylpyrimidine diphosphate (R04509, EC 2.7.4.7). Catalysed by hydroxymethylpyrimidine/phosphomethylpyrimidine kinase: Arth_2392.
8) 4-Amino-5-hydroxymethyl-2-methylpyrimidine diphosphate + 2-(2-Carboxy-4-methylthiazol-5-yl)ethyl phosphate <=> Thiamin monophosphate. 4-Amino-5-hydroxymethyl-2-methylpyrimidine diphosphate + 2-(2-Carboxy-4-methylthiazol-5-yl)ethyl phosphate <=> Thiamin monophosphate + Diphosphate + CO2 (R10712, EC 2.5.1.3). Catalysed by thiamine-phosphate pyrophosphorylase: Arth_2782.
9) Thiamin monophosphate <=> Thiamin diphosphate. ATP + Thiamin monophosphate <=> ADP + Thiamin diphosphate (R00617, EC 2.7.4.16). Catalysed by thiamine-monophosphate kinase: Arth_2512.

## Glyoxylate cycle (module M00012, partly present)
1) Acetyl-CoA + Oxaloacetate <=> Citrate. Reaction R00351 (Arth_1523, Arth_2811), as in step 1 of module M00009.
2) Citrate <=> cis-Aconitate. Reaction R01325 (Arth_1644), as in step 2 of module M00009.
3) cis-Aconitate <=> Isocitrate. Reaction R01900 (Arth_1644), as in step 2 of module M00009.
4) Isocitrate <=> Glyoxylate. Isocitrate <=> Succinate + Glyoxylate (R00479, EC 4.1.3.1). Catalysed by isocitrate/methylisocitrate lyase: Arth_0583.
5) Acetyl-CoA + Glyoxylate <=> (S)-Malate. (S)-Malate + CoA <=> Acetyl-CoA + H2O + Glyoxylate (R00472, EC 2.3.3.9). Catalysed by malate synthase: Arth_0582, Arth_3433.
6) (S)-Malate <=> Oxaloacetate. Reaction R00342. No gene is listed for this step.

## Trehalose biosynthesis, D-glucose-1P => trehalose (module M00565, partly present)
1) D-Glucose 1-phosphate <=> ADP-glucose. ATP + D-Glucose 1-phosphate <=> Diphosphate + ADP-glucose (R00948, EC 2.7.7.27). Catalysed by glucose-1-phosphate adenylyltransferase: Arth_2140.
2) ADP-glucose <=> Amylose. Reaction R02421. No gene is listed for this step.
3) Amylose <=> Starch (R02110, EC 2.4.1.18). Catalysed by 1,4-alpha-glucan branching enzyme: Arth_0739.
4) Starch <=> Maltodextrin. Starch + n H2O <=> (n+1) Maltodextrin (R11261, EC 3.2.1.68). Catalysed by isoamylase: Arth_2909.
5) Maltodextrin <=> 1-alpha-D-[(1->4)-alpha-D-Glucosyl](n-1)-alpha-D-glucopyranoside (R01824, EC 5.4.99.15). Catalysed by (1->4)-alpha-D-glucan 1-alpha-D-glucosylmutase: Arth_2908.
6) 1-alpha-D-[(1->4)-alpha-D-Glucosyl](n-1)-alpha-D-glucopyranoside <=> alpha,alpha-Trehalose. 1-alpha-D-[(1->4)-alpha-D-Glucosyl](n-1)-alpha-D-glucopyranoside + H2O <=> alpha,alpha-Trehalose + Maltodextrin (R11256, EC 3.2.1.141). Catalysed by maltooligosyltrehalose trehalohydrolase: Arth_2907.

## NAD biosynthesis, tryptophan => quinolinate => NAD (module M00912, partly present)
1) L-Tryptophan <=> L-Formylkynurenine. L-Tryptophan + Oxygen <=> L-Formylkynurenine (R00678, EC 1.13.11.11). Catalysed by tryptophan 2,3-dioxygenase: Arth_1431.
2) L-Formylkynurenine <=> L-Kynurenine. Reaction R01959. No gene is listed for this step.
3) L-Kynurenine <=> 3-Hydroxy-L-kynurenine. Reaction R01960. No gene is listed for this step.
4) 3-Hydroxy-L-kynurenine <=> 3-Hydroxyanthranilate. 3-Hydroxy-L-kynurenine + H2O <=> 3-Hydroxyanthranilate + L-Alanine (R02668, EC 3.7.1.3). Catalysed by kynureninase: Arth_1432.
5) 3-Hydroxyanthranilate <=> 2-Amino-3-carboxymuconate semialdehyde. Reaction R02665. No gene is listed for this step.
6) 2-Amino-3-carboxymuconate semialdehyde <=> Quinolinate. Quinolinate + H2O <=> 2-Amino-3-carboxymuconate semialdehyde (R04293). Non-enzymatic.
7) Quinolinate <=> Nicotinate D-ribonucleotide. Reaction R03348 (Arth_2558), as in step 3 of module M00115.
8) Nicotinate D-ribonucleotide <=> Deamino-NAD+. Reaction R03005 (Arth_2385, Arth_0694), as in step 4 of module M00115.
9) Deamino-NAD+ <=> NAD+. Reaction R00189 (Arth_0494), as in step 5 of module M00115.

## ADP-LDmanHep biosynthesis, sedoheptulose-7P => ADP-LDmanHep (module M00064, partly present)
1) Sedoheptulose 7-phosphate <=> D-glycero-beta-D-manno-Heptose 7-phosphate (R05645, EC 5.3.1.28). Catalysed by D-sedoheptulose 7-phosphate isomerase: Arth_0356.
2) D-glycero-beta-D-manno-Heptose 7-phosphate <=> D-glycero-beta-D-manno-Heptose 1,7-bisphosphate. ATP + D-glycero-beta-D-manno-Heptose 7-phosphate <=> ADP + D-glycero-beta-D-manno-Heptose 1,7-bisphosphate (R05646, EC 2.7.1.167). Catalysed by D-beta-D-heptose 7-phosphate kinase / D-beta-D-heptose 1-phosphate adenosyltransferase: Arth_0357, Arth_0361.
3) D-glycero-beta-D-manno-Heptose 1,7-bisphosphate <=> D-glycero-beta-D-manno-Heptose 1-phosphate. D-glycero-beta-D-manno-Heptose 1,7-bisphosphate + H2O <=> D-glycero-beta-D-manno-Heptose 1-phosphate + Orthophosphate (R05647, EC 3.1.3.82). Catalysed by D-glycero-D-manno-heptose 1,7-bisphosphate phosphatase: Arth_0352.
4) D-glycero-beta-D-manno-Heptose 1-phosphate <=> ADP-D-glycero-beta-D-manno-heptose. ATP + D-glycero-beta-D-manno-Heptose 1-phosphate <=> Diphosphate + ADP-D-glycero-beta-D-manno-heptose (R05644, EC 2.7.7.70). Catalysed by D-beta-D-heptose 7-phosphate kinase / D-beta-D-heptose 1-phosphate adenosyltransferase: Arth_0357, Arth_0361.
5) ADP-D-glycero-beta-D-manno-heptose <=> ADP-L-glycero-beta-D-manno-heptose. Reaction R05176. No gene is listed for this step.

## Purine degradation, xanthine => urea (module M00546, partly present)
1) Xanthine <=> Urate. Reaction R02103 or R02107. No gene is listed for this step.
2) Urate <=> 5-Hydroxyisourate. Urate + Oxygen + H2O <=> 5-Hydroxyisourate + Hydrogen peroxide (R02106, EC 1.7.3.3). Catalysed by urate oxidase: Arth_3427.
3) 5-Hydroxyisourate <=> 5-Hydroxy-2-oxo-4-ureido-2,5-dihydro-1H-imidazole-5-carboxylate. 5-Hydroxyisourate + H2O <=> 5-Hydroxy-2-oxo-4-ureido-2,5-dihydro-1H-imidazole-5-carboxylate (R06601, EC 3.5.2.17). Catalysed by 5-hydroxyisourate hydrolase: Arth_3733.
4) 5-Hydroxy-2-oxo-4-ureido-2,5-dihydro-1H-imidazole-5-carboxylate <=> (S)-Allantoin. 5-Hydroxy-2-oxo-4-ureido-2,5-dihydro-1H-imidazole-5-carboxylate <=> (S)-Allantoin + CO2 (R06604, EC 4.1.1.97). Catalysed by 2-oxo-4-hydroxy-4-carboxy-5-ureidoimidazoline decarboxylase: Arth_3732.
5) (S)-Allantoin <=> Allantoate. (S)-Allantoin + H2O <=> Allantoate (R02425, EC 3.5.2.5). Catalysed by allantoinase: Arth_3693.
6) Allantoate <=> Urea. Reaction R02422. No gene is listed for this step.

## Fatty acid biosynthesis, initiation (module M00082, partly present)
1) Acetyl-CoA <=> Malonyl-CoA. ATP + Acetyl-CoA + HCO3- <=> ADP + Orthophosphate + Malonyl-CoA (R00742, EC 6.4.1.2). Catalysed by acetyl-CoA/propionyl-CoA/long-chain acyl-CoA carboxylase, biotin carboxylase, biotin carboxyl carrier protein: Arth_1386, Arth_0096, Arth_1271.
2) Malonyl-CoA <=> Malonyl-[acyl-carrier protein]. Malonyl-CoA + Acyl-carrier protein <=> CoA + Malonyl-[acyl-carrier protein] (R01626, EC 2.3.1.39). Catalysed by [acyl-carrier-protein] S-malonyltransferase: Arth_2466.
3) From the substrate of step 1: Acetyl-CoA <=> Acetyl-[acyl-carrier protein]. Reaction R01624. No gene is listed for this step.
4) Acetyl-[acyl-carrier protein] + Malonyl-[acyl-carrier protein] <=> Acetoacetyl-[acp]. Acetyl-[acyl-carrier protein] + Malonyl-[acyl-carrier protein] <=> Acetoacetyl-[acp] + CO2 + Acyl-carrier protein (R04355, EC 2.3.1.179). Catalysed by 3-oxoacyl-[acyl-carrier-protein] synthase II: Arth_0304, Arth_2469.
  Alternative to steps 3-4: Acetyl-CoA + Malonyl-[acyl-carrier protein] <=> Acetoacetyl-[acp]. Acetyl-CoA + Malonyl-[acyl-carrier protein] <=> Acetoacetyl-[acp] + CoA + CO2 (R10707, EC 2.3.1.180). Catalysed by 3-oxoacyl-[acyl-carrier-protein] synthase III: Arth_2467.

## Molybdenum cofactor biosynthesis, GTP => molybdenum cofactor (module M00880, partly present)
1) GTP <=> (8S)-3',8-Cyclo-7,8-dihydroguanosine 5'-triphosphate. GTP + S-Adenosyl-L-methionine + Reduced acceptor <=> (8S)-3',8-Cyclo-7,8-dihydroguanosine 5'-triphosphate + 5'-Deoxyadenosine + L-Methionine + Acceptor (R09394, EC 4.1.99.22). Catalysed by GTP 3',8-cyclase: Arth_1440.
2) (8S)-3',8-Cyclo-7,8-dihydroguanosine 5'-triphosphate <=> Precursor Z. (8S)-3',8-Cyclo-7,8-dihydroguanosine 5'-triphosphate + H2O <=> Precursor Z + Diphosphate (R11372, EC 4.6.1.17). Catalysed by cyclic pyranopterin monophosphate synthase: Arth_1445.
3) Precursor Z <=> Molybdopterin. Precursor Z + 2 Thiocarboxy-[sulfur-carrier protein] <=> Molybdopterin + 2 Sulfur-carrier protein (R09395, EC 2.8.1.12). Catalysed by molybdopterin synthase catalytic subunit: Arth_1447.
4) Molybdopterin <=> Adenylated molybdopterin. Reaction R09726. No gene is listed for this step.
5) Adenylated molybdopterin <=> Molybdoenzyme molybdenum cofactor. Adenylated molybdopterin + Molybdate <=> Molybdoenzyme molybdenum cofactor + AMP + H2O (R09735, EC 2.10.1.1). Catalysed by molybdopterin molybdotransferase: Arth_0801, Arth_1444.

## Adenine ribonucleotide degradation, AMP => Urate (module M00958, partly present)
1) AMP <=> IMP. Reaction R00181. No gene is listed for this step.
2) IMP <=> Inosine. IMP + H2O <=> Inosine + Orthophosphate (R01126, EC 3.1.3.5). Catalysed by 5'-nucleotidase: Arth_0677; 5'-nucleotidase: Arth_0515.
3) From the substrate of step 1: AMP <=> Adenosine. AMP + H2O <=> Adenosine + Orthophosphate (R00183, EC 3.1.3.5). Catalysed by 5'-nucleotidase: Arth_0677; 5'-nucleotidase: Arth_0515.
4) Adenosine <=> Inosine. Adenosine + H2O <=> Inosine + Ammonia (R01560, EC 3.5.4.4). Catalysed by adenosine deaminase: Arth_1145; purine-nucleoside/S-methyl-5'-thioadenosine phosphorylase / adenosine deaminase: Arth_1574.
5) Inosine <=> Hypoxanthine. Inosine + Orthophosphate <=> Hypoxanthine + alpha-D-Ribose 1-phosphate (R01863, EC 2.4.2.1). Catalysed by purine-nucleoside phosphorylase: Arth_1262; purine-nucleoside/S-methyl-5'-thioadenosine phosphorylase / adenosine deaminase: Arth_1574.
6) Hypoxanthine <=> Xanthine. Reaction R01768 or R01769. No gene is listed for this step.
7) Xanthine <=> Urate. Reaction R02103 or R02107. No gene is listed for this step.

## Galactofuranan biosynthesis, decaprenyl phosphate + UDP-GlcNAc (+ dTDP-Rha/UDP-Galf) => GL-5 (module M00888, partly present)
1) Decaprenol phosphate + UDP-N-acetyl-D-glucosamine <=> GlcNAc-pyrophosphoryldecaprenol. UDP-N-acetyl-D-glucosamine + Decaprenol phosphate <=> UMP + GlcNAc-pyrophosphoryldecaprenol (R12075, EC 2.7.8.35). Catalysed by UDP-GlcNAc:undecaprenyl-phosphate/decaprenyl-phosphate GlcNAc-1-phosphate transferase: Arth_2614.
2) GlcNAc-pyrophosphoryldecaprenol + dTDP-L-rhamnose <=> Rhamnosyl-N-acetyl-glucosaminyl-decaprenyl diphosphate. Reaction R12077. No gene is listed for this step.
3) Rhamnosyl-N-acetyl-glucosaminyl-decaprenyl diphosphate + UDP-alpha-D-galactofuranose <=> Glycolipid 3. UDP-alpha-D-galactofuranose + Rhamnosyl-N-acetyl-glucosaminyl-decaprenyl diphosphate <=> UDP + Glycolipid 3 (R12078, EC 2.4.1.287). Catalysed by rhamnopyranosyl-N-acetylglucosaminyl-diphospho-decaprenol beta-1,3/1,4-galactofuranosyltransferase: Arth_2615, Arth_3203.
4) Glycolipid 3 <=> Glycolipid 4. UDP-alpha-D-galactofuranose + Glycolipid 3 <=> UDP + Glycolipid 4 (R12079, EC 2.4.1.287). Catalysed by rhamnopyranosyl-N-acetylglucosaminyl-diphospho-decaprenol beta-1,3/1,4-galactofuranosyltransferase: Arth_2615, Arth_3203.
5) Glycolipid 4 <=> Glycolipid 5. UDP-alpha-D-galactofuranose + Glycolipid 4 <=> UDP + Glycolipid 5 (R12080, EC 2.4.1.288). Catalysed by galactofuranosylgalactofuranosylrhamnosyl-N-acetylglucosaminyl-diphospho-decaprenol beta-1,5/1,6-galactofuranosyltransferase: Arth_2693.

## Phenylalanine biosynthesis, chorismate => phenylpyruvate => phenylalanine (module M00024, partly present)
1) Chorismate <=> Prephenate (R01715, EC 5.4.99.5). Catalysed by chorismate mutase: Arth_2720.
2) Prephenate <=> Phenylpyruvate. Prephenate <=> Phenylpyruvate + H2O + CO2 (R01373, EC 4.2.1.51). Catalysed by prephenate dehydratase: Arth_0138, Arth_3518.
3) Phenylpyruvate <=> L-Phenylalanine. L-Phenylalanine + 2-Oxoglutarate <=> Phenylpyruvate + L-Glutamate (R00694, EC 2.6.1.1, 2.6.1.9). Catalysed by aspartate aminotransferase: Arth_1423, Arth_2997; histidinol-phosphate aminotransferase: Arth_0971, Arth_1470, Arth_4029; aspartate aminotransferase: Arth_3157.

## Tyrosine biosynthesis, chorismate => HPP => tyrosine (module M00025, partly present)
1) Chorismate <=> Prephenate. Reaction R01715 (Arth_2720), as in step 1 of module M00024.
2) Prephenate <=> 3-(4-Hydroxyphenyl)pyruvate. Prephenate + NAD+ <=> 3-(4-Hydroxyphenyl)pyruvate + CO2 + NADH + H+ (R01728, EC 1.3.1.12). Catalysed by prephenate dehydrogenase: Arth_1535.
3) 3-(4-Hydroxyphenyl)pyruvate <=> L-Tyrosine. L-Tyrosine + 2-Oxoglutarate <=> 3-(4-Hydroxyphenyl)pyruvate + L-Glutamate (R00734, EC 2.6.1.1, 2.6.1.9). Catalysed by aspartate aminotransferase: Arth_1423, Arth_2997; histidinol-phosphate aminotransferase: Arth_0971, Arth_1470, Arth_4029; aspartate aminotransferase: Arth_3157.

## GABA (gamma-Aminobutyrate) shunt (module M00027, partly present)
1) L-Glutamate <=> 4-Aminobutanoate. Reaction R00261. No gene is listed for this step.
2) 4-Aminobutanoate <=> Succinate semialdehyde. 4-Aminobutanoate + 2-Oxoglutarate <=> Succinate semialdehyde + L-Glutamate (R01648, EC 2.6.1.19). Catalysed by 4-aminobutyrate aminotransferase: Arth_1757; 4-aminobutyrate aminotransferase / (S)-3-amino-2-methylpropionate transaminase / 5-aminovalerate transaminase: Arth_3094.
3) Succinate semialdehyde <=> Succinate. Succinate semialdehyde + NAD+ + H2O <=> Succinate + NADH + H+ (R00713, EC 1.2.1.16). Catalysed by succinate-semialdehyde dehydrogenase / glutarate-semialdehyde dehydrogenase: Arth_1207, Arth_1755, Arth_1786, Arth_1944. Alternatively: Succinate semialdehyde + NADP+ + H2O <=> Succinate + NADPH + H+ (R00714, EC 1.2.1.16, 1.2.1.79). Catalysed by succinate-semialdehyde dehydrogenase / glutarate-semialdehyde dehydrogenase: Arth_1207, Arth_1755, Arth_1786, Arth_1944.

## C10-C20 isoprenoid biosynthesis, bacteria (module M00364, partly present)
1) Dimethylallyl diphosphate + Isopentenyl diphosphate <=> Geranyl diphosphate. Dimethylallyl diphosphate + Isopentenyl diphosphate <=> Diphosphate + Geranyl diphosphate (R01658, EC 2.5.1.1). Catalysed by geranylgeranyl diphosphate synthase, type I: Arth_1557.
2) Geranyl diphosphate + Isopentenyl diphosphate <=> trans,trans-Farnesyl diphosphate. Geranyl diphosphate + Isopentenyl diphosphate <=> Diphosphate + trans,trans-Farnesyl diphosphate (R02003, EC 2.5.1.10). Catalysed by geranylgeranyl diphosphate synthase, type I: Arth_1557.
3) trans,trans-Farnesyl diphosphate + Isopentenyl diphosphate <=> Geranylgeranyl diphosphate. trans,trans-Farnesyl diphosphate + Isopentenyl diphosphate <=> Diphosphate + Geranylgeranyl diphosphate (R02061, EC 2.5.1.29). Catalysed by geranylgeranyl diphosphate synthase, type I: Arth_1557.

## Methionine degradation (module M00035, partly present)
1) L-Methionine <=> S-Adenosyl-L-methionine. Orthophosphate + Diphosphate + S-Adenosyl-L-methionine <=> ATP + L-Methionine + H2O (R00177, EC 2.5.1.6). Catalysed by S-adenosylmethionine synthetase: Arth_2256.
2) S-Adenosyl-L-methionine <=> S-Adenosyl-L-homocysteine. Reaction R04858. No gene is listed for this step.
3) S-Adenosyl-L-homocysteine <=> L-Homocysteine. S-Adenosyl-L-homocysteine + H2O <=> Adenosine + L-Homocysteine (R00192, EC 3.13.2.1). Catalysed by adenosylhomocysteinase: Arth_1198.
4) L-Serine + L-Homocysteine <=> L-Cystathionine. L-Serine + L-Homocysteine <=> L-Cystathionine + H2O (R01290, EC 4.2.1.22). Catalysed by cystathionine beta-synthase: Arth_3062, Arth_3855.

## Assimilatory sulfate reduction, sulfate => H2S (module M00176, partly present)
1) Sulfate <=> Adenylyl sulfate. ATP + Sulfate <=> Diphosphate + Adenylyl sulfate (R00529, EC 2.7.7.4). Catalysed by sulfate adenylyltransferase subunit 1: Arth_3122; sulfate adenylyltransferase subunit 2: Arth_3123.
2) Adenylyl sulfate <=> 3'-Phosphoadenylyl sulfate. Reaction R00509. No gene is listed for this step.
3) 3'-Phosphoadenylyl sulfate <=> Sulfite. Thioredoxin + 3'-Phosphoadenylyl sulfate <=> Thioredoxin disulfide + Sulfite + Adenosine 3',5'-bisphosphate (R02021, EC 1.8.4.8). Catalysed by phosphoadenosine phosphosulfate reductase: Arth_3124.
4) Sulfite <=> Hydrogen sulfide. Hydrogen sulfide + 6 Oxidized ferredoxin + 3 H2O <=> Sulfite + 6 Reduced ferredoxin + 6 H+ (R00859, EC 1.8.7.1). Catalysed by sulfite reductase (ferredoxin): Arth_3125.

## Isoleucine biosynthesis, pyruvate => 2-oxobutanoate (module M00535, partly present)
1) Pyruvate <=> (R)-2-Methylmalate. Reaction R07399. No gene is listed for this step.
2) (R)-2-Methylmalate <=> 2-Methylmaleate. (R)-2-Methylmalate <=> 2-Methylmaleate + H2O (R03896, EC 4.2.1.35). Catalysed by 3-isopropylmalate/(R)-2-methylmalate dehydratase large subunit: Arth_2519; 3-isopropylmalate/(R)-2-methylmalate dehydratase small subunit: Arth_2518.
3) 2-Methylmaleate <=> D-erythro-3-Methylmalate. 2-Methylmaleate + H2O <=> D-erythro-3-Methylmalate (R03898, EC 4.2.1.35). Catalysed by 3-isopropylmalate/(R)-2-methylmalate dehydratase large subunit: Arth_2519; 3-isopropylmalate/(R)-2-methylmalate dehydratase small subunit: Arth_2518.
4) D-erythro-3-Methylmalate <=> 2-Oxobutanoate. 2-Oxobutanoate + CO2 + NADH + H+ <=> D-erythro-3-Methylmalate + NAD+ (R00994, EC 1.1.1.85). Catalysed by 3-isopropylmalate dehydrogenase: Arth_2530.

## Catechol ortho-cleavage, catechol => 3-oxoadipate (module M00568, partly present)
1) Catechol <=> cis,cis-Muconate. Catechol + Oxygen <=> cis,cis-Muconate (R00817, EC 1.13.11.1). Catalysed by catechol 1,2-dioxygenase: Arth_1933.
2) cis,cis-Muconate <=> (S)-5-Oxo-2,5-dihydrofuran-2-acetate. Reaction R06989. No gene is listed for this step.
3) (S)-5-Oxo-2,5-dihydrofuran-2-acetate <=> 2-Oxo-2,3-dihydrofuran-5-acetate (R06990, EC 5.3.3.4). Catalysed by muconolactone D-isomerase: Arth_1932.
4) 2-Oxo-2,3-dihydrofuran-5-acetate <=> 3-Oxoadipate. 2-Oxo-2,3-dihydrofuran-5-acetate + H2O <=> 3-Oxoadipate (R02991, EC 3.1.1.24). Catalysed by 3-oxoadipate enol-lactonase: Arth_4075.

## Guanine ribonucleotide degradation, GMP => Urate (module M00959, partly present)
1) GMP <=> Guanosine. GMP + H2O <=> Guanosine + Orthophosphate (R01227, EC 3.1.3.5). Catalysed by 5'-nucleotidase: Arth_0677; 5'-nucleotidase: Arth_0515.
2) Guanosine <=> Guanine. Guanosine + Orthophosphate <=> Guanine + alpha-D-Ribose 1-phosphate (R02147, EC 2.4.2.1). Catalysed by purine-nucleoside phosphorylase: Arth_1262; purine-nucleoside/S-methyl-5'-thioadenosine phosphorylase / adenosine deaminase: Arth_1574.
3) Guanine <=> Xanthine. Guanine + H2O <=> Xanthine + Ammonia (R01676, EC 3.5.4.3). Catalysed by guanine deaminase: Arth_1419, Arth_3424.
4) Xanthine <=> Urate. Reaction R02103 or R02107. No gene is listed for this step.

## Thiamine salvage pathway, HMP/HET => TMP (module M00899, partly present)
1) 5-(2-Hydroxyethyl)-4-methylthiazole <=> 4-Methyl-5-(2-phosphooxyethyl)thiazole. Reaction R04448. No gene is listed for this step.
2) New starting compound: 4-Amino-5-hydroxymethyl-2-methylpyrimidine <=> 4-Amino-2-methyl-5-(phosphooxymethyl)pyrimidine. ATP + 4-Amino-5-hydroxymethyl-2-methylpyrimidine <=> ADP + 4-Amino-2-methyl-5-(phosphooxymethyl)pyrimidine (R03471, EC 2.7.1.49). Catalysed by hydroxymethylpyrimidine/phosphomethylpyrimidine kinase: Arth_2392.
3) 4-Amino-2-methyl-5-(phosphooxymethyl)pyrimidine <=> 4-Amino-5-hydroxymethyl-2-methylpyrimidine diphosphate. Reaction R04509 (Arth_2392), as in step 7 of module M00895.
4) 4-Amino-5-hydroxymethyl-2-methylpyrimidine diphosphate + 4-Methyl-5-(2-phosphooxyethyl)thiazole <=> Thiamin monophosphate. 4-Amino-5-hydroxymethyl-2-methylpyrimidine diphosphate + 4-Methyl-5-(2-phosphooxyethyl)thiazole <=> Diphosphate + Thiamin monophosphate (R03223, EC 2.5.1.3). Catalysed by thiamine-phosphate pyrophosphorylase: Arth_2782.

## Propanoyl-CoA metabolism, propanoyl-CoA => succinyl-CoA (module M00741, partly present)
1) Propanoyl-CoA <=> (S)-Methylmalonyl-CoA. ATP + Propanoyl-CoA + HCO3- <=> ADP + Orthophosphate + (S)-Methylmalonyl-CoA (R01859, EC 6.4.1.3). Catalysed by propionyl-CoA carboxylase beta subunit: Arth_1281; acetyl-CoA/propionyl-CoA/long-chain acyl-CoA carboxylase, biotin carboxylase, biotin carboxyl carrier protein: Arth_1386, Arth_0096, Arth_1271; acyl-CoA carboxylase epsilon subunit: Arth_1280.
2) (S)-Methylmalonyl-CoA <=> (R)-Methylmalonyl-CoA. (R)-Methylmalonyl-CoA <=> (S)-Methylmalonyl-CoA (R02765, EC 5.1.99.1). Catalysed by methylmalonyl-CoA/ethylmalonyl-CoA epimerase: Arth_2205.
3) (R)-Methylmalonyl-CoA <=> Succinyl-CoA. Reaction R00833. No gene is listed for this step.

## GDP-DDmanHep biosynthesis, sedoheptulose-7P => GDP-DDmanHep (module M01028, partly present)
1) Sedoheptulose 7-phosphate <=> D-glycero-alpha-D-manno-Heptose 7-phosphate (R09769, EC 5.3.1.28). Catalysed by D-sedoheptulose 7-phosphate isomerase: Arth_0356.
2) D-glycero-alpha-D-manno-Heptose 7-phosphate <=> D-glycero-alpha-D-manno-Heptose 1,7-bisphosphate. Reaction R09770. No gene is listed for this step.
3) D-glycero-alpha-D-manno-Heptose 1,7-bisphosphate <=> D-glycero-alpha-D-manno-Heptose 1-phosphate. D-glycero-alpha-D-manno-Heptose 1,7-bisphosphate + H2O <=> D-glycero-alpha-D-manno-Heptose 1-phosphate + Orthophosphate (R09771, EC 3.1.3.83). Catalysed by D-glycero-D-manno-heptose 1,7-bisphosphate phosphatase: Arth_0352.
4) D-glycero-alpha-D-manno-Heptose 1-phosphate <=> GDP-D-glycero-alpha-D-manno-heptose. Reaction R09772. No gene is listed for this step.

## Sulfoquinovose degradation, sulfoglycolytic Embden-Meyerhof pathway, beta-sulfoquinovose => (S)-DHPS (module M01049, partly present)
1) 6-Sulfo-beta-D-quinovose <=> 6-Deoxy-6-sulfo-D-fructose (R10765, EC 5.3.1.31). Catalysed by sulfoquinovose isomerase: Arth_1942.
2) 6-Deoxy-6-sulfo-D-fructose <=> 6-Deoxy-6-sulfo-D-fructose 1-phosphate. ATP + 6-Deoxy-6-sulfo-D-fructose <=> ADP + 6-Deoxy-6-sulfo-D-fructose 1-phosphate (R10970, EC 2.7.1.184). Catalysed by sulfofructose kinase: Arth_1949.
3) 6-Deoxy-6-sulfo-D-fructose 1-phosphate <=> (2S)-3-Sulfolactaldehyde. 6-Deoxy-6-sulfo-D-fructose 1-phosphate <=> Glycerone phosphate + (2S)-3-Sulfolactaldehyde (R10760, EC 4.1.2.57). Catalysed by sulfofructosephosphate aldolase: Arth_1948.
4) (2S)-3-Sulfolactaldehyde <=> (2S)-2,3-Dihydroxypropane-1-sulfonate. Reaction R10719. No gene is listed for this step.

## Further reactions
  Acetoacetyl-[acp] <=> (3R)-3-Hydroxybutanoyl-[acyl-carrier protein]. (3R)-3-Hydroxybutanoyl-[acyl-carrier protein] + NADP+ <=> Acetoacetyl-[acp] + NADPH + H+ (R04533, EC 1.1.1.100). Catalysed by 3-oxoacyl-[acyl-carrier protein] reductase: Arth_1077, Arth_2119, Arth_2145, Arth_3056.
  Butyryl-[acp] + Malonyl-[acyl-carrier protein] <=> 3-Oxohexanoyl-[acp]. Butyryl-[acp] + Malonyl-[acyl-carrier protein] <=> 3-Oxohexanoyl-[acp] + CO2 + Acyl-carrier protein (R04952, EC 2.3.1.179). Catalysed by 3-oxoacyl-[acyl-carrier-protein] synthase II: Arth_0304, Arth_2469.
  3-Oxohexanoyl-[acp] <=> (3R)-3-Hydroxyhexanoyl-[acyl-carrier protein]. (3R)-3-Hydroxyhexanoyl-[acyl-carrier protein] + NADP+ <=> 3-Oxohexanoyl-[acp] + NADPH + H+ (R04953, EC 1.1.1.100). Catalysed by 3-oxoacyl-[acyl-carrier protein] reductase: Arth_1077, Arth_2119, Arth_2145, Arth_3056.
  Hexanoyl-[acp] + Malonyl-[acyl-carrier protein] <=> 3-Oxooctanoyl-[acp]. Hexanoyl-[acp] + Malonyl-[acyl-carrier protein] <=> 3-Oxooctanoyl-[acp] + CO2 + Acyl-carrier protein (R04957, EC 2.3.1.179). Catalysed by 3-oxoacyl-[acyl-carrier-protein] synthase II: Arth_0304, Arth_2469.
  3-Oxooctanoyl-[acp] <=> (3R)-3-Hydroxyoctanoyl-[acyl-carrier protein]. (3R)-3-Hydroxyoctanoyl-[acyl-carrier protein] + NADP+ <=> 3-Oxooctanoyl-[acp] + NADPH + H+ (R04536, EC 1.1.1.100). Catalysed by 3-oxoacyl-[acyl-carrier protein] reductase: Arth_1077, Arth_2119, Arth_2145, Arth_3056.
  Octanoyl-[acp] + Malonyl-[acyl-carrier protein] <=> 3-Oxodecanoyl-[acp]. Octanoyl-[acp] + Malonyl-[acyl-carrier protein] <=> 3-Oxodecanoyl-[acp] + CO2 + Acyl-carrier protein (R04960, EC 2.3.1.179). Catalysed by 3-oxoacyl-[acyl-carrier-protein] synthase II: Arth_0304, Arth_2469.
  3-Oxodecanoyl-[acp] <=> (3R)-3-Hydroxydecanoyl-[acyl-carrier protein]. (3R)-3-Hydroxydecanoyl-[acyl-carrier protein] + NADP+ <=> 3-Oxodecanoyl-[acp] + NADPH (R04534, EC 1.1.1.100). Catalysed by 3-oxoacyl-[acyl-carrier protein] reductase: Arth_1077, Arth_2119, Arth_2145, Arth_3056.
  Decanoyl-[acp] + Malonyl-[acyl-carrier protein] <=> 3-Oxododecanoyl-[acp]. Decanoyl-[acp] + Malonyl-[acyl-carrier protein] <=> 3-Oxododecanoyl-[acp] + CO2 + Acyl-carrier protein (R04963, EC 2.3.1.179). Catalysed by 3-oxoacyl-[acyl-carrier-protein] synthase II: Arth_0304, Arth_2469.
  3-Oxododecanoyl-[acp] <=> (3R)-3-Hydroxydodecanoyl-[acyl-carrier protein]. (3R)-3-Hydroxydodecanoyl-[acyl-carrier protein] + NADP+ <=> 3-Oxododecanoyl-[acp] + NADPH + H+ (R04964, EC 1.1.1.100). Catalysed by 3-oxoacyl-[acyl-carrier protein] reductase: Arth_1077, Arth_2119, Arth_2145, Arth_3056.
  Dodecanoyl-[acyl-carrier protein] + Malonyl-[acyl-carrier protein] <=> 3-Oxotetradecanoyl-[acp]. Dodecanoyl-[acyl-carrier protein] + Malonyl-[acyl-carrier protein] <=> 3-Oxotetradecanoyl-[acp] + CO2 + Acyl-carrier protein (R04726, EC 2.3.1.179). Catalysed by 3-oxoacyl-[acyl-carrier-protein] synthase II: Arth_0304, Arth_2469.
  3-Oxotetradecanoyl-[acp] <=> (3R)-3-Hydroxytetradecanoyl-[acyl-carrier protein]. (3R)-3-Hydroxytetradecanoyl-[acyl-carrier protein] + NADP+ <=> 3-Oxotetradecanoyl-[acp] + NADPH + H+ (R04566, EC 1.1.1.100). Catalysed by 3-oxoacyl-[acyl-carrier protein] reductase: Arth_1077, Arth_2119, Arth_2145, Arth_3056.
  Tetradecanoyl-[acp] + Malonyl-[acyl-carrier protein] <=> 3-Oxohexadecanoyl-[acp]. Tetradecanoyl-[acp] + Malonyl-[acyl-carrier protein] <=> 3-Oxohexadecanoyl-[acp] + CO2 + Acyl-carrier protein (R04968, EC 2.3.1.179). Catalysed by 3-oxoacyl-[acyl-carrier-protein] synthase II: Arth_0304, Arth_2469.
  3-Oxohexadecanoyl-[acp] <=> (3R)-3-Hydroxypalmitoyl-[acyl-carrier protein]. (3R)-3-Hydroxypalmitoyl-[acyl-carrier protein] + NADP+ <=> 3-Oxohexadecanoyl-[acp] + NADPH + H+ (R04543, EC 1.1.1.100). Catalysed by 3-oxoacyl-[acyl-carrier protein] reductase: Arth_1077, Arth_2119, Arth_2145, Arth_3056.
  3-Oxopropanoate <=> 3-Hydroxypropanoate. 3-Hydroxypropanoate + NADP+ <=> 3-Oxopropanoate + NADPH + H+ (R09289, EC 1.1.1.-). Catalysed by 3-hydroxypropanoate dehydrogenase: Arth_0129.
  3-Hydroxypropionyl-CoA <=> Propenoyl-CoA. 3-Hydroxypropionyl-CoA <=> Propenoyl-CoA + H2O (R03045, EC 4.2.1.17). Catalysed by enoyl-CoA hydratase: Arth_0423.
  Catechol <=> 2-Hydroxymuconate semialdehyde. Catechol + Oxygen <=> 2-Hydroxymuconate semialdehyde (R00816, EC 1.13.11.2). Catalysed by catechol 2,3-dioxygenase: Arth_2485.
  4-Methylcatechol <=> 2-Hydroxy-5-methyl-cis,cis-muconic semialdehyde. 4-Methylcatechol + Oxygen <=> 2-Hydroxy-5-methyl-cis,cis-muconic semialdehyde (R05295, EC 1.13.11.2). Catalysed by catechol 2,3-dioxygenase: Arth_2485.
  OPC8-CoA <=> trans-2-Enoyl-OPC8-CoA. OPC8-CoA + FAD <=> trans-2-Enoyl-OPC8-CoA + FADH2 (R07888, EC 1.3.3.6). Catalysed by acyl-CoA oxidase: Arth_2142.
  3-Oxo-OPC8-CoA <=> OPC6-CoA. OPC6-CoA + Acetyl-CoA <=> CoA + 3-Oxo-OPC8-CoA (R07891, EC 2.3.1.16). Catalysed by acetyl-CoA acyltransferase: Arth_1655.
  OPC6-CoA <=> trans-2-Enoyl-OPC6-CoA. OPC6-CoA + FAD <=> trans-2-Enoyl-OPC6-CoA + FADH2 (R07892, EC 1.3.3.6). Catalysed by acyl-CoA oxidase: Arth_2142.
  3-Oxo-OPC6-CoA <=> OPC4-CoA. OPC4-CoA + Acetyl-CoA <=> CoA + 3-Oxo-OPC6-CoA (R07895, EC 2.3.1.16). Catalysed by acetyl-CoA acyltransferase: Arth_1655.
  OPC4-CoA <=> trans-2-Enoyl-OPC4-CoA. OPC4-CoA + FAD <=> trans-2-Enoyl-OPC4-CoA + FADH2 (R07896, EC 1.3.3.6). Catalysed by acyl-CoA oxidase: Arth_2142.
  3-Oxo-OPC4-CoA <=> (+)-7-Isojasmonic acid CoA. (+)-7-Isojasmonic acid CoA + Acetyl-CoA <=> CoA + 3-Oxo-OPC4-CoA (R07899, EC 2.3.1.16). Catalysed by acetyl-CoA acyltransferase: Arth_1655.
  (2S)-Ethylmalonyl-CoA <=> (2R)-Ethylmalonyl-CoA (R09979, EC 5.1.99.1). Catalysed by methylmalonyl-CoA/ethylmalonyl-CoA epimerase: Arth_2205.
  2-Oxoglutarate <=> L-Glutamate. L-Glutamate + NADP+ + H2O <=> 2-Oxoglutarate + Ammonia + NADPH + H+ (R00248, EC 1.4.1.13, 1.4.1.4). Catalysed by glutamate dehydrogenase (NADP+): Arth_3505; glutamate synthase (NADPH) large chain: Arth_1691; glutamate synthase (NADPH) small chain: Arth_1692.
  D-Erythrose 4-phosphate + Glycerone phosphate <=> Sedoheptulose 1,7-bisphosphate. Sedoheptulose 1,7-bisphosphate <=> Glycerone phosphate + D-Erythrose 4-phosphate (R01829, EC 4.1.2.13). Catalysed by fructose-bisphosphate aldolase, class II: Arth_0518, Arth_1712.
  5'-Methylthioadenosine <=> S-Methyl-5-thio-D-ribose 1-phosphate. 5'-Methylthioadenosine + Orthophosphate <=> Adenine + S-Methyl-5-thio-D-ribose 1-phosphate (R01402, EC 2.4.2.28). Catalysed by purine-nucleoside/S-methyl-5'-thioadenosine phosphorylase / adenosine deaminase: Arth_1574.
  Dolichyl phosphate D-mannose + [Protein]-L-serine <=> (Man)1 (Ser/Thr)1. Dolichyl phosphate D-mannose + [Protein]-L-serine <=> Dolichyl phosphate + G13027 (R07620, EC 2.4.1.109). Catalysed by dolichyl-phosphate-mannose-protein mannosyltransferase: Arth_1205, Arth_4440.
  L-2-Aminoadipate <=> 2-Oxoadipate. L-2-Aminoadipate + 2-Oxoglutarate <=> 2-Oxoadipate + L-Glutamate (R01939, EC 2.6.1.39). Catalysed by 2-aminoadipate transaminase: Arth_1763, Arth_4022.
  D-Glycerate <=> 2-Phospho-D-glycerate. D-Glycerate + ATP <=> 2-Phospho-D-glycerate + ADP (R08572, EC 2.7.1.165). Catalysed by glycerate 2-kinase: Arth_0123, Arth_3692.
  2-Phosphoglycolate <=> Glycolate. 2-Phosphoglycolate + H2O <=> Glycolate + Orthophosphate (R01334, EC 3.1.3.18). Catalysed by phosphoglycolate phosphatase: Arth_2080, Arth_3563.
  Glycolate + Oxygen <=> Glyoxylate + Hydrogen peroxide (R00475, EC 1.1.3.15). Catalysed by glycolate dehydrogenase FAD-linked subunit: Arth_0748.
  Glyoxylate + L-Glutamate <=> 2-Oxoglutarate + Glycine. Glycine + 2-Oxoglutarate <=> Glyoxylate + L-Glutamate (R00372, EC 2.6.1.-). Catalysed by 2-aminoadipate transaminase: Arth_1763, Arth_4022.
